SRR9222310.asm1 (Gibbons-Lab/2021_microbiome_course_data): Fructose and mannose metabolism
Organism: an organism or community that the file does not name
9 reactions and 6 genes.
The model file names no subsystems; reactions are grouped by the subsystem or pathway that their identifiers have in BiGG, VMH, KEGG or MetaCyc, so a group may be only a fragment of its pathway.

1. A6PAG
   ATP + D-Galactose => ADP + D-Galactose 6-phosphate + H+  (cytosol)
   Genes: k141_68_366

2. A6PAG2
   ATP + Beta D-Galactose => ADP + D-Galactose 6-phosphate + H+  (cytosol)
   Genes: k141_68_366

3. ABFPT2
   ATP + Beta-D-fructose => ADP + D-Fructose 6-phosphate + H+  (cytosol)

4. CD6P
   CTP + D-Fructose 6-phosphate => CDP + D-Fructose 1,6-bisphosphate + H+  (cytosol)
   Genes: k141_68_473

5. ID6P
   D-Fructose 6-phosphate + ITP => D-Fructose 1,6-bisphosphate + H+ + IDP  (cytosol)
   Genes: k141_68_473

6. UTP:D-fructose-6-phosphate 1-phosphotransferase EC:2.7.1.11
   D-Fructose 6-phosphate + UTP => D-Fructose 1,6-bisphosphate + H+ + UDP  (cytosol)
   Genes: k141_68_473
   MetaNetX MNXR105312

7. D Fructose 1 phosphate D glyceraldehyde 3 phosphate lyase, EC 4.1.2.13
   D-Fructose 1-phosphate <=> Dihydroxyacetone phosphate + D-Glyceraldehyde  (cytosol)
   Genes: k141_49_13
   Rhea 30851, 30852; KEGG R02568; MetaNetX MNXR99460

8. Mannose 1 phosphate guanylyltransferase, EC 2.7.7.13
   GTP + H+ + D-Mannose 1-phosphate => GDP-D-mannose + Diphosphate  (cytosol)
   Genes: k141_68_409
   Rhea 15229, 15230; KEGG R00885; MetaNetX MNXR101375

9. D sorbitol dehydrogenase  D fructose producing, EC 1.1.1.14, 1.1.1.15
   NAD+ + D-Sorbitol => D-Fructose + H+ + NADH  (cytosol)
   Genes: k141_54_83 or k141_55_16
   Rhea 33031, 33032; KEGG R00875; MetaNetX MNXR104283

Genes: k141_68_366, k141_68_473, k141_49_13, k141_68_409, k141_54_83, k141_55_16